1650663.0 (lanl/friendlyNets): Purine metabolism
Organism: Allofournierella massiliensis
54 reactions and 36 genes.
The model file names no subsystems; reactions are grouped by the subsystem or pathway that their identifiers have in BiGG, VMH, KEGG or MetaCyc, so a group may be only a fragment of its pathway.

reaction | equation | compartment | EC | gene rule | PMID
XTP pyrophosphohydrolase | XTP + H2O => XMP + PPi + 2 H+ | cytosol | 3.6.1.-, 3.6.1.19, 3.6.1.66 | WP_058963222.1 | -
Xanthosine-5'-phosphate:L-glutamine amido-ligase (AMP-forming) | H2O + ATP + L-Glutamine + XMP => GMP + PPi + AMP + L-Glutamate + 3 H+ | cytosol | 6.3.5.2 | guaA or guaA | -
ATP:GMP phosphotransferase | ATP + H+ + GMP <=> ADP + GDP | cytosol | 2.7.4.8 | WP_058965142.1 or WP_058967133.1 | -
IMP:NAD+ oxidoreductase | H2O + NAD + IMP <=> NADH + H+ + XMP | cytosol | 1.1.1.205 | WP_058966107.1 | -
guanosine-3',5'-bis(diphosphate) 3'-diphosphohydrolase | Guanosine 3',5'-bis(diphosphate) + H2O => GDP + PPi | cytosol | 3.1.7.2 | ACESYO_RS00800 | -
Inosine 5'-triphosphate pyrophosphohydrolase | ITP + H2O => PPi + 2 H+ + IMP | cytosol | 3.6.1.-, 3.6.1.19, 3.6.1.8 | WP_058963222.1 | -
IMP:L-aspartate ligase (GDP-forming) | GTP + L-Aspartate + IMP => Phosphate + GDP + 2 H+ + Adenylosuccinate | cytosol | 6.3.4.4 | WP_058965242.1 | -
N6-(1,2-dicarboxyethyl)AMP AMP-lyase (fumarate-forming) | Adenylosuccinate <=> Fumarate + AMP | cytosol | 4.3.2.2 | WP_077138449.1 or WP_077138449.1 | -
1-(5'-Phosphoribosyl)-5-amino-4-(N-succinocarboxamide)-imidazole AMP-lyase | SAICAR <=> H+ + Fumarate + AICAR | cytosol | 4.3.2.2 | WP_077138449.1 | -
1-(5'-Phosphoribosyl)-5-amino-4-imidazolecarboxamide:pyrophosphate phosphoribosyltransferase | AICAR + PPi + H+ <=> 5-Amino-4-imidazolecarboxyamide + PRPP | cytosol | 2.4.2.7 | ACESYO_RS15925 | -
IMP:diphosphate phospho-D-ribosyltransferase | PRPP + HYXN => PPi + H+ + IMP | cytosol | 2.4.2.8 | hpt | -
IMP 1,2-hydrolase (decyclizing) | H2O + IMP <=> FAICAR | cytosol | 2.1.2.3, 3.5.4.10 | WP_058962834.1 | -
10-Formyltetrahydrofolate:5'-phosphoribosyl-5-amino-4-imidazolecarboxamide formyltransferase | 10-Formyltetrahydrofolate + AICAR <=> Tetrahydrofolate + FAICAR | cytosol | 2.1.2.3 | WP_058962833.1 | -
10-Formyltetrahydrofolate:5'-phosphoribosylglycinamide formyltransferase | 10-Formyltetrahydrofolate + GAR <=> H+ + Tetrahydrofolate + N-Formyl-GAR | cytosol | 2.1.2.2 | purN | -
5'-Phosphoribosylformylglycinamide:L-glutamine amido-ligase (ADP-forming) | H2O + ATP + L-Glutamine + N-Formyl-GAR => ADP + Phosphate + L-Glutamate + H+ + 5'-Phosphoribosylformylglycinamidine | cytosol | 6.3.5.3 | ACESYO_RS09455 and ACESYO_RS09455 | -
2-(Formamido)-N1-(5-phosphoribosyl)acetamidine cyclo-ligase (ADP-forming) | 5'-Phosphoribosylformylglycinamidine + ATP => AIR + ADP + Phosphate + H+ | cytosol | 6.3.3.1 | WP_058962836.1 | -
AMP:diphosphate phospho-D-ribosyltransferase | PRPP + Adenine => PPi + AMP + H+ | cytosol | 2.4.2.7, 2.4.2.8 | ACESYO_RS15925 | -
5-phosphoribosylamine:diphosphate phospho-alpha-D-ribosyltransferase (glutamate-amidating) | H2O + L-Glutamine + PRPP => 5-Phosphoribosylamine + PPi + L-Glutamate + H+ | cytosol | 2.4.2.14 | purF or purF | -
5-Phospho-D-ribosylamine:glycine ligase (ADP-forming) | ATP + Glycine + 5-Phosphoribosylamine => ADP + Phosphate + H+ + GAR | cytosol | 6.3.4.13 | WP_058962832.1 | -
GMP:diphosphate 5-phospho-alpha-D-ribosyltransferase | PRPP + Guanine => PPi + H+ + GMP | cytosol | 2.4.2.22, 2.4.2.7, 2.4.2.8 | hpt | -
XMP:pyrophosphate phosphoribosyltransferase | PRPP + XAN => PPi + H+ + XMP | cytosol | 2.4.2.22, 2.4.2.8 | WP_058966463.1 | -
ATP:AMP phosphotransferase | ATP + AMP + H+ <=> 2 ADP | cytosol | 2.7.4.3 | ACESYO_RS08185 | -
2'-Deoxyguanosine 5'-triphosphate:oxydized-thioredoxin 2'-oxidoreductase | GTP + trdrd => H2O + dGTP + trdox | cytosol | 1.17.4.2 | ACESYO_RS10380 or nrdD | -
dGTP:pyruvate 2-O-phosphotransferase | dGTP + Pyruvate <=> dGDP + Phosphoenolpyruvate + H+ | cytosol | 2.7.1.40 | pyk | -
dATP:pyruvate 2-O-phosphotransferase | Pyruvate + dATP <=> Phosphoenolpyruvate + H+ + dADP | cytosol | 2.7.1.40 | pyk | -
ATP:dAMP phosphotransferase | dAMP + ATP + H+ <=> ADP + dADP | cytosol | 2.7.4.11, 2.7.4.3 | ACESYO_RS08185 | -
ATP:(d)GMP phosphotransferase | dGMP + ATP + H+ <=> ADP + dGDP | cytosol | 2.7.4.12, 2.7.4.8 | WP_058965142.1 or WP_058967133.1 | -
2'-Deoxyguanosine 5'-triphosphate diphosphohydrolase | H2O + dGTP => PPi + 2 H+ + dGMP | cytosol | 3.6.1.-, 3.6.1.19 | WP_058966718.1 | -
guanosine:phosphate alpha-D-ribosyltransferase | Guanosine + Phosphate <=> Guanine + Ribose 1-phosphate | cytosol | 2.4.2.1, 2.4.2.15 | WP_058966038.1 or WP_058966669.1 | -
Deoxyguanosine:orthophosphate ribosyltransferase | Deoxyguanosine + Phosphate <=> Guanine + deoxyribose-1-phosphate | cytosol | 2.4.2.1, 2.4.2.4 | WP_058966038.1 or WP_058966669.1 | -
Guanine aminohydrolase | H2O + H+ + Guanine => NH3 + XAN | cytosol | 3.5.4.3 | WP_058965832.1 | -
hypoxanthine:NAD+ oxidoreductase | H2O + NAD + HYXN <=> XAN + NADH + H+ | cytosol | 1.17.1.4 | WP_058966317.1 or WP_058966317.1 | -
xanthine:NAD+ oxidoreductase | H2O + NAD + XAN => Urate + NADH + H+ | cytosol | 1.1.1.204, 1.17.1.4 | WP_058966317.1 and WP_058966317.1 | -
Xanthosine:orthophosphate ribosyltransferase | Xanthosine + Phosphate <=> XAN + Ribose 1-phosphate | cytosol | 2.4.2.-, 2.4.2.1 | WP_058966038.1 or WP_058966669.1 | -
inosine:phosphate alpha-D-ribosyltransferase | Phosphate + Inosine <=> Ribose 1-phosphate + HYXN | cytosol | 2.4.2.1, 2.4.2.15 | WP_058966038.1 or WP_058966669.1 | -
Deoxyinosine:orthophosphate ribosyltransferase | Deoxyinosine + Phosphate <=> HYXN + deoxyribose-1-phosphate | cytosol | 2.4.2.1, 2.4.2.4 | WP_058966038.1 or WP_058966669.1 | -
Deoxyadenosine:orthophosphate ribosyltransferase | Deoxyadenosine + Phosphate <=> Adenine + deoxyribose-1-phosphate | cytosol | 2.4.2.1 | WP_058966038.1 or WP_058966669.1 | -
Adenosine:phosphate alpha-D-ribosyltransferase | Adenosine + Phosphate <=> Adenine + Ribose 1-phosphate | cytosol | 2.4.2.1 | WP_058966038.1 or WP_058966669.1 | -
5-carboxyamino-1-(5-phospho-D-ribosyl)imidazole carboxymutase | 5-phosphoribosyl-5-carboxyaminoimidazole <=> 5'-Phosphoribosyl-4-carboxy-5-aminoimidazole | cytosol | 5.4.99.18 | purE | -
1-(5-Phosphoribosyl)-5-amino-4-carboxyimidazole:L-aspartate ligase (ADP-forming) | 5'-Phosphoribosyl-4-carboxy-5-aminoimidazole + ATP + L-Aspartate => SAICAR + ADP + Phosphate + H+ | cytosol | 6.3.2.6 | purC | -
ADPribose ribophosphohydrolase | ADPribose + H2O => AMP + 2 H+ + ribose-5-phosphate | cytosol | 3.6.1.-, 3.6.1.13, 3.6.1.21 | WP_058963420.1 | -
2'-Deoxyadenosine 5'-diphosphate:oxidized-thioredoxin 2'-oxidoreductase | ADP + trdrd => H2O + dADP + trdox | cytosol | 1.17.4.1 | WP_058962676.1 or WP_058962677.1 | -
GTP:pyruvate 2-O-phosphotransferase | Pyruvate + GTP => GDP + Phosphoenolpyruvate + H+ | cytosol | 2.7.1.40 | pyk | -
ATP:GTP 3'-diphosphotransferase | ATP + GTP => Guanosine 5'-triphosphate,3'-diphosphate + AMP + 2 H+ | cytosol | 2.7.6.5 | ACESYO_RS00800 | -
GTP phosphohydrolase (vesicle-releasing) | H2O + GTP => Phosphate + GDP + H+ | cytosol | 3.6.1.15, 3.6.1.5, 3.6.5.1 | WP_058965134.1 | -
GTP diphosphohydrolase (diphosphate-forming) | H2O + GTP => PPi + 2 H+ + GMP | cytosol | 3.6.1.19, 3.6.1.8 | WP_058966718.1 | -
2'-Deoxyguanosine 5'-diphosphate:oxidized-thioredoxin 2'-oxidoreductase | GDP + trdrd => H2O + dGDP + trdox | cytosol | 1.17.4.1 | WP_058962677.1 or WP_058962676.1 or WP_058964028.1 or WP_058965585.1 | -
ATP diphosphohydrolase (diphosphate-forming) | H2O + ATP => PPi + AMP + 2 H+ | cytosol | 3.6.1.8 | WP_058966718.1 | -
2'-Deoxyinosine-5'-triphosphate pyrophosphohydrolase | dITP + H2O => dIMP + PPi + 2 H+ | cytosol | 3.6.1.-, 3.6.1.19 | WP_058963222.1 | -
Deoxyadenosine aminohydrolase | H2O + H+ + Deoxyadenosine => NH3 + Deoxyinosine | cytosol | 3.5.4.4 | WP_058963937.1 | -
Adenosine aminohydrolase | H2O + H+ + Adenosine => NH3 + Inosine | cytosol | 3.5.4.4 | WP_058963937.1 | -
2'-Deoxyadenosine 5'-triphosphate:oxydized-thioredoxin 2'-oxidoreductase | ATP + trdrd => H2O + dATP + trdox | cytosol | 1.17.4.2 | ACESYO_RS10380 or nrdD | -
rxn04457 | 5-Hydroxy-2-oxo-4-ureido-2,5-dihydro-1H-imidazole-5-carboxylate => (R)-Allantoin + CO2 | cytosol | - | - | -
ATP:GDP phosphotransferase | ATP + GDP => ADP + GTP | cytosol | 2.7.4.6 | - | -

Genes: hpt, WP_058966038.1, WP_058966669.1, WP_077138449.1, ACESYO_RS15925, WP_058966317.1, WP_058963222.1, ACESYO_RS00800, ACESYO_RS08185, pyk, guaA, ACESYO_RS10380, nrdD, purF, WP_058965242.1, WP_058965142.1, WP_058967133.1, purC, WP_058966463.1, WP_058962834.1, purE, WP_058963420.1, WP_058962832.1, WP_058962676.1, WP_058962677.1, WP_058962836.1, WP_058962833.1, WP_058966107.1, WP_058965134.1, WP_058966718.1, ACESYO_RS09455, WP_058964028.1, WP_058965585.1, WP_058965832.1, purN, WP_058963937.1